Lipopolysaccharide biosynthesis in Neisseria meningitidis serogroup C (strain 053442)
Subsystem of Path2Models BMID000000141969, a genome-scale metabolic model of Neisseria meningitidis serogroup C (strain 053442). It holds 17 reactions and 26 genes.
The model assigns no subsystems; reactions are grouped by the KEGG pathway of their KEGG reaction, so a group may be only a fragment of its pathway. Arrows are two-way because the pipeline did not curate directions.

- sedoheptulose 7-phosphate(2-) <-> D-glycero-beta-D-manno-heptose 7-phosphate in the intracellular. D-glycero-beta-D-manno-heptose-7-phosphate aldose-ketose-isomerase (EC 5.3.1.28), encoded by NMCC_2055.
- D-glycero-beta-D-manno-heptose 1,7-bisphosphate + H2O <-> D-glycero-beta-D-manno-heptose 1-phosphate + phosphate in the intracellular. D-glycero-beta-D-manno-heptose 1,7-bisphosphate 7-phosphohydrolase (EC 3.1.3.82), encoded by NMCC_0166 or MetaCyc_GJ7Z_164_MONOMER.
- (KDO)2-(lauroyl)-lipid IVA + holo-[acyl-carrier protein] <-> a dodecanoyl-[acp] + (KDO)2-lipid IVA in the intracellular. R05146 (EC 2.3.1.-), encoded by NMCC_0427 or NMCC_1324 or MetaCyc_GJ7Z_425_MONOMER or MetaCyc_GJ7Z_1322_MONOMER.
- H(+) + CMP + (KDO)2-lipid IVA <-> (KDO)-lipid IVA + CMP-3-deoxy-D-manno-octulosonate in the intracellular. CMP-3-deoxy-D-manno-oct-2-ulosonate:(KDO)-lipid IVA 3-deoxy-D-manno-oct-2-ulosonate transferase (EC 2.4.99.13), encoded by NMCC_0016 or MetaCyc_GJ7Z_16_MONOMER.
- H(+) + diphosphate(3-) + CMP-3-deoxy-D-manno-octulosonate <-> CTP(3-) + 3-deoxy-D-manno-octulosonate in the intracellular. CTP:3-deoxy-D-manno-octulosonate cytidylyltransferase (EC 2.7.7.38), encoded by NMCC_0629 or MetaCyc_GJ7Z_627_MONOMER.
- phosphate + 3-deoxy-D-manno-octulosonate <-> 8-phosphonato-3-deoxy-D-manno-oct-2-ulosonate(3-) + H2O in the intracellular. 3-Deoxy-D-manno-octulosonate-8-phosphate 8-phosphohydrolase (EC 3.1.3.45), encoded by NMCC_1789 or MetaCyc_GJ7Z_1786_MONOMER.
- D-arabinose 5-phosphate + H2O + phosphoenolpyruvate <-> 8-phosphonato-3-deoxy-D-manno-oct-2-ulosonate(3-) + phosphate in the intracellular. phosphoenolpyruvate:D-arabinose-5-phosphate C-(1-carboxyvinyl)transferase (phosphate-hydrolysing, 2-carboxy-2-oxoethyl-forming) (EC 2.5.1.55, 4.1.2.16), encoded by NMCC_1196 or MetaCyc_GJ7Z_1194_MONOMER.
- H(+) + (KDO)-lipid IVA + CMP <-> lipid IVA(4-) + CMP-3-deoxy-D-manno-octulosonate in the intracellular. CMP-3-deoxy-D-manno-oct-2-ulosonate:lipid IVA 3-deoxy-D-manno-oct-2-ulosonate transferase (EC 2.4.99.12), encoded by NMCC_0016 or MetaCyc_GJ7Z_16_MONOMER.
- H(+) + lipid IVA(4-) + ADP <-> lipid A disaccharide + ATP in the intracellular. ATP:2,3,2',3'-tetrakis(3-hydroxytetradecanoyl)-D-glucosaminyl-beta-D-1,6-glucosaminyl-alpha-phosphate 4-O'-phosphotransferase (EC 2.7.1.130), encoded by NMCC_0626 or MetaCyc_GJ7Z_624_MONOMER.
- H(+) + lipid A disaccharide + UDP <-> UDP-2,3-bis(3-hydroxytetradecanoyl)-D-glucosamine(2-) + lipid X(2-) in the intracellular. UDP-2,3-bis(3-hydroxytetradecanoyl)glucosamine:2,3-bis-(3-hydroxytetradecanoyl)-alpha-D-glucosaminyl-1-phosphate 2,3-bis(3-hydroxytetradecanoyl)-glucosaminyltransferase (EC 2.4.1.182), encoded by NMCC_1949 or MetaCyc_GJ7Z_1946_MONOMER.
- 2 H(+) + lipid X(2-) + UMP(2-) <-> UDP-2,3-bis(3-hydroxytetradecanoyl)-D-glucosamine(2-) + H2O in the intracellular. UDP-2,3-bis[(3R)-3-hydroxymyristoyl]-alpha-D-glucosamine 2,3-bis[(3R)-3-hydroxymyristoyl]-beta-D-glucosaminyl 1-phosphate phosphohydrolase (EC 3.6.1.54), encoded by NMCC_0485 or MetaCyc_GJ7Z_483_MONOMER.
- UDP-2,3-bis(3-hydroxytetradecanoyl)-D-glucosamine(2-) + holo-[acyl-carrier protein] <-> (3R)-3-Hydroxytetradecanoyl-[acyl-carrier protein] + UDP-3-O-[(3R)-3-hydroxytetradecanoyl]-D-glucosamine(1-) in the intracellular. (3R)-3-hydroxymyristoyl-[acyl-carrier protein]:UDP-3-O-[(3R)-3-hydroxymyristoyl]-alpha-D-glucosamine N-acetyltransferase (EC 2.3.1.191), encoded by NMCC_1972.
- UDP-3-O-[(3R)-3-hydroxytetradecanoyl]-N-acetyl-alpha-D-glucosamine + holo-[acyl-carrier protein] <-> (3R)-3-Hydroxytetradecanoyl-[acyl-carrier protein] + UDP-N-acetyl-alpha-D-glucosamine(2-) in the intracellular. (R)-3-Hydroxytetradecanoly-[acyl-carrier-protein]:UDP-N-acetyl-glucosamine 3-O-(3-hydroxytetradecanoyl)transferase (EC 2.3.1.129), encoded by NMCC_1974.
- H2O + UDP-3-O-[(3R)-3-hydroxytetradecanoyl]-N-acetyl-alpha-D-glucosamine <-> UDP-3-O-[(3R)-3-hydroxytetradecanoyl]-D-glucosamine(1-) + acetate in the intracellular. UDP-3-O-[(3R)-3-hydroxymyristoyl]-N-acetylglucosamine amidohydrolase (EC 3.5.1.108), encoded by NMCC_0020 or MetaCyc_GJ7Z_20_MONOMER.
- ADP-D-glycero-D-manno-heptose(2-) <-> ADP-L-glycero-beta-D-manno-heptose in the intracellular. ADP-D-glycero-D-manno-heptose 6-epimerase (EC 5.1.3.20), encoded by NMCC_0789.
- H2O + D-glycero-alpha-D-manno-heptose 1,7-bisphosphate <-> D-glycero-alpha-D-manno-heptose 1-phosphate + phosphate in the intracellular. D-glycero-alpha-D-manno-heptose 1,7-bisphosphate 7-phosphohydrolase (EC 3.1.3.83), encoded by NMCC_0166.
- sedoheptulose 7-phosphate(2-) <-> D-glycero-alpha-D-manno-heptose 7-phosphate in the intracellular. D-glycero-alpha-D-manno-heptose 7-phosphate aldose-ketose-isomerase (EC 5.3.1.28), encoded by NMCC_2055.